P3_E8 (Mvgnu/glyclact): Glycolysis / Gluconeogenesis
Organism: an organism or community that the file does not name
21 reactions and 44 genes.
The model file names no subsystems; reactions are grouped by the subsystem or pathway that their identifiers have in BiGG, VMH, KEGG or MetaCyc, so a group may be only a fragment of its pathway.

1. Enolase, EC 4.2.1.11
   D-Glycerate 2-phosphate <=> H2O + Phosphoenolpyruvate  (cytosol)
   Genes: PINHENFL_04509

2. Pyruvate kinase, EC 2.7.1.40
   ADP + H+ + Phosphoenolpyruvate => ATP + Pyruvate  (cytosol)
   Genes: PINHENFL_01017 or PINHENFL_03800 or PINHENFL_04101

3. L-lactate dehydrogenase, EC 1.1.1.27
   L-Lactate + NAD+ <=> H+ + NADH + Pyruvate  (cytosol)
   Genes: PINHENFL_02614

4. Pyruvate dehydrogenase, EC 1.2.1.51, 1.2.4.1, 1.8.1.4, 2.3.1.12
   CoA + NAD+ + Pyruvate => Acetyl-CoA + CO2 + NADH  (cytosol)
   Genes: (PINHENFL_02452 and PINHENFL_02454) or (PINHENFL_02452 and PINHENFL_02453 and PINHENFL_02454)

5. Phosphoenolpyruvate synthase, EC 2.7.9.2
   ATP + H2O + Pyruvate => AMP + 2 H+ + Phosphoenolpyruvate + Phosphate  (cytosol)
   Genes: PINHENFL_03777

6. Glucose-1-phosphatase, EC 3.1.3.10
   D-Glucose 1-phosphate + H2O => D-Glucose + Phosphate  (cytosol)
   Genes: PINHENFL_01994 or PINHENFL_02277 or PINHENFL_03542

7. Hexokinase (D-glucose:ATP), EC 2.7.1.1, 2.7.1.2
   ATP + D-Glucose => ADP + D-Glucose 6-phosphate + H+  (cytosol)
   Genes: PINHENFL_01361 or PINHENFL_02068 or PINHENFL_02249 or PINHENFL_02884 or PINHENFL_04318 or PINHENFL_04767

8. Glucose-6-phosphate phosphatase, EC 3.1.3.58, 3.1.3.9
   D-Glucose 6-phosphate + H2O => D-Glucose + Phosphate  (cytosol)
   Genes: PINHENFL_01994 or PINHENFL_02105 or PINHENFL_03022

9. Glucose-6-phosphate isomerase, EC 5.3.1.9
   D-Glucose 6-phosphate <=> D-Fructose 6-phosphate  (cytosol)
   Genes: PINHENFL_01770

10. Phosphofructokinase, EC 2.7.1.11
   ATP + D-Fructose 6-phosphate => ADP + D-Fructose 1,6-bisphosphate + H+  (cytosol)
   Genes: PINHENFL_01203 or PINHENFL_03476

11. Fructose-bisphosphate aldolase, EC 4.1.2.13
   D-Fructose 1,6-bisphosphate <=> Dihydroxyacetone phosphate + Glyceraldehyde 3-phosphate  (cytosol)
   Genes: PINHENFL_01206 or PINHENFL_01337 or PINHENFL_01866 or PINHENFL_02879 or PINHENFL_03169 or PINHENFL_04196

12. Triose-phosphate isomerase, EC 5.3.1.1
   Dihydroxyacetone phosphate <=> Glyceraldehyde 3-phosphate  (cytosol)
   Genes: PINHENFL_01266 or PINHENFL_03473

13. Glyceraldehyde-3-phosphate dehydrogenase, EC 1.2.1.12, 1.2.1.59
   Glyceraldehyde 3-phosphate + NAD+ + Phosphate <=> 3-Phospho-D-glyceroyl phosphate + H+ + NADH  (cytosol)
   Genes: PINHENFL_03073 or PINHENFL_04031

14. Glyceraldehyde-3-phosphate dehydrogenase (NAD(P)+) (phosphorylating), EC 1.2.1.13, 1.2.1.59
   3-Phospho-D-glyceroyl phosphate + H+ + NADPH => Glyceraldehyde 3-phosphate + NADP+ + Phosphate  (cytosol)
   Genes: PINHENFL_03073

15. Phosphoglycerate kinase, EC 2.7.2.3
   3-Phospho-D-glycerate + ATP <=> 3-Phospho-D-glyceroyl phosphate + ADP  (cytosol)
   Genes: PINHENFL_02878

16. Fructose-bisphosphatase, EC 3.1.3.11
   D-Fructose 1,6-bisphosphate + H2O => D-Fructose 6-phosphate + Phosphate  (cytosol)
   Genes: PINHENFL_02277 or PINHENFL_02658 or PINHENFL_03469 or PINHENFL_04684

17. Glucose-1-phosphatase, EC 3.1.3.10
   D-Glucose 1-phosphate + H2O => D-Glucose + Phosphate  (periplasm)
   Genes: PINHENFL_00914 or PINHENFL_03074

18. Glucose-1-phosphate adenylyltransferase, EC 2.7.7.27
   ATP + D-Glucose 1-phosphate + H+ => ADPglucose + Diphosphate  (cytosol)
   Genes: PINHENFL_01760

19. Phosphoglycerate mutase, EC 5.4.2.1, 5.4.2.11, 5.4.2.12
   D-Glycerate 2-phosphate <=> 3-Phospho-D-glycerate  (cytosol)
   Genes: PINHENFL_00678 or PINHENFL_02362

20. 1,4-alpha-glucan branching enzyme (glycogen -> bglycogen), EC 2.4.1.18
   Glycogen C6H10O5 => Branching glycogen  (cytosol)
   Genes: PINHENFL_01762

21. Glycogen debranching enzyme (bglycogen -> glycogen), EC 2.4.1.18
   Branching glycogen => Glycogen C6H10O5  (cytosol)
   Genes: PINHENFL_01761

Genes: PINHENFL_04509, PINHENFL_01206, PINHENFL_01337, PINHENFL_01866, PINHENFL_02879, PINHENFL_03169, PINHENFL_04196, PINHENFL_02277, PINHENFL_02658, PINHENFL_03469, PINHENFL_04684, PINHENFL_01994, PINHENFL_03542, PINHENFL_00914, PINHENFL_03074, PINHENFL_02105, PINHENFL_03022, PINHENFL_03073, PINHENFL_04031, PINHENFL_01762, PINHENFL_01761, PINHENFL_01760, PINHENFL_01361, PINHENFL_02068, PINHENFL_02249, PINHENFL_02884, PINHENFL_04318, PINHENFL_04767, PINHENFL_02614, PINHENFL_02452, PINHENFL_02454, PINHENFL_02453, PINHENFL_01203, PINHENFL_03476, PINHENFL_01770, PINHENFL_02878, PINHENFL_00678, PINHENFL_02362, PINHENFL_03777, PINHENFL_01017, PINHENFL_03800, PINHENFL_04101, PINHENFL_01266, PINHENFL_03473